Riboflavin metabolism in Limosilactobacillus reuteri
Subsystem of Lactobacillus reuteri strain KLR3004 (Tjmoutinho/Lactobacillus), a genome-scale metabolic model of Limosilactobacillus reuteri. It holds 8 reactions and 6 genes.
The model file names no subsystems; reactions are grouped by the subsystem or pathway that their identifiers have in BiGG, VMH, KEGG or MetaCyc, so a group may be only a fragment of its pathway.

reaction | equation | compartment | EC | gene rule | PMID
D-ribulose 5-phosphate formate-lyase (L-3,4-dihydroxybutan-2-one 4-phosphate-forming) | D-Ribulose5-phosphate => Formate + H+ + 3-4-dihydroxy-2-butanone4-phosphate | cytosol | 4.1.99.12 | (1598_._301_._peg_._291 or 1598_._301_._peg_._885) and 1598_._301_._peg_._885 | -
5-amino-6-(D-ribitylamino)uracil butanedionetransferase | 4--1-D-Ribitylamino-5-aminouracil + 3-4-dihydroxy-2-butanone4-phosphate <=> 2 H2O + Phosphate + H+ + 6-7-Dimethyl-8--1-D-ribityllumazine | cytosol | 2.5.1.78 | 1598_._301_._peg_._886 | -
6,7-Dimethyl-8-(1-D-ribityl)lumazine:6,7-dimethyl-8-(1-D-ribityl)lumazine 2,3-butanediyltransferase | H+ + 2 6-7-Dimethyl-8--1-D-ribityllumazine => Riboflavin + 4--1-D-Ribitylamino-5-aminouracil | cytosol | 2.5.1.9 | 1598_._301_._peg_._884 | -
ATP:riboflavin 5'-phosphotransferase | ATP + Riboflavin <=> ADP + FMN + H+ | cytosol | 2.7.1.26 | 1598_._301_._peg_._840 and 1598_._301_._peg_._840 | -
ATP:FMN adenylyltransferase | ATP + FMN => PPi + FAD | cytosol | 2.7.7.2 | 1598_._301_._peg_._840 and 1598_._301_._peg_._840 | -
GTP 7,8-8,9-dihydrolase (diphosphate-forming) | 3 H2O + GTP => PPi + Formate + 3 H+ + 2,5-Diamino-6-(5'-phosphoribosylamino)-4-pyrimidineone | cytosol | 3.5.4.25 | 1598_._301_._peg_._885 | -
2,5-Diamino-6-hydroxy-4-(5-phosphoribosylamino)-pyrimidine 2-aminohydrolase | H2O + H+ + 2,5-Diamino-6-(5'-phosphoribosylamino)-4-pyrimidineone => NH3 + 5-Amino-6--5-phosphoribosylaminouracil | cytosol | 3.5.4.26 | 1598_._301_._peg_._1751 and 1598_._301_._peg_._1751 | -
5-amino-6-(5-phosphoribitylamino)uracil:NADP+ 1'-oxidoreductase | NADP + 5-Amino-6--5-phosphoribitylaminouracil <=> NADPH + H+ + 5-Amino-6--5-phosphoribosylaminouracil | cytosol | 1.1.1.193 | 1598_._301_._peg_._1751 or 1598_._301_._peg_._1751 | -